Organism: Rattus norvegicus
Category: Metabolic

Steps
1. NADH + Dihydroxyacetone phosphate + Hydrogen Ion => NAD + Glycerol 3-phosphate; enzyme: Glycerol-3-phosphate dehydrogenase [NAD(+)], cytoplasmic (Gpd1l)
2. Oleoyl-CoA + Glycerol 3-phosphate => Coenzyme A + LPA(18:1(9Z)/0:0); enzyme: Glycerol-3-phosphate acyltransferase 2, mitochondrial (Gpat2)
3. Transport: LPA(18:1(9Z)/0:0) [Mitochondrial Outer Membrane] => LPA(18:1(9Z)/0:0) [Endoplasmic Reticulum Membrane]
4. LPA(18:1(9Z)/0:0) + Eicosadienoyl-CoA => Coenzyme A + PA(18:1(9Z)/20:2(11Z,14Z)); enzyme: 1-acylglycerol-3-phosphate O-acyltransferase 1
5. Water + PA(18:1(9Z)/20:2(11Z,14Z)) => DG(18:1(9Z)/20:2(11Z,14Z)/0:0) + Phosphate; enzyme: Lipin 2
6. Osbondoyl-CoA + DG(18:1(9Z)/20:2(11Z,14Z)/0:0) => Coenzyme A + TG(18:1(9Z)/20:2(11Z,14Z)/22:5(4Z,7Z,10Z,13Z,16Z)); enzyme: Diacylglycerol O-acyltransferase (Dgat1)

Linked pathways
Glycolysis via Dihydroxyacetone phosphate

Proteins
Glycerol-3-phosphate dehydrogenase [NAD(+)] (Gpd1l, D3ZAP9); Glycerol-3-phosphate acyltransferase 2, mitochondrial (Gpat2, D3ZI76); 1-acylglycerol-3-phosphate O-acyltransferase 1; Lipin 2; Diacylglycerol O-acyltransferase 1 (Dgat1, Q9ERM3)

Metabolites
Coenzyme A; DG(18:1(9Z)/20:2(11Z,14Z)/0:0); Dihydroxyacetone phosphate; Eicosadienoyl-CoA; Glycerol 3-phosphate; Hydrogen Ion; LPA(18:1(9Z)/0:0); NAD; NADH; Oleoyl-CoA; Osbondoyl-CoA; PA(18:1(9Z)/20:2(11Z,14Z)); Phosphate; TG(18:1(9Z)/20:2(11Z,14Z)/22:5(4Z,7Z,10Z,13Z,16Z)); Water

Description
A triglyceride (TG, triacylglycerol, TAG, or triacylglyceride) is an ester derived from glycerol and three fatty acids. Triglycerides are the main constituents of body fat in humans and other animals, as well as vegetable fat. They are also present in the blood to enable the bidirectional transference of adipose fat and blood glucose from the liver, and are a major component of human skin oils (Wikipedia). De novo biosynthesis of triglycerides is also known as the phosphatidic acid pathway, and it is mainly associated with the liver and adipose tissue. All membrane-localized enzymes are coloured dark green in the image. First, dihydroxyacetone phosphate (or glycerone phosphate) from glycolysis is used by the cytosolic enzyme glycerol-3-phosphate dehydrogenase [NAD(+)] to synthesize sn-glycerol 3-phosphate. Second, the mitochondrial outer membrane enzyme glycerol-3-phosphate acyltransferase esterifies an acyl-group to the sn-1 position of sn-glycerol 3-phosphate to form 1-acyl-sn-glycerol 3-phosphate (lysophosphatidic acid or LPA). The next three steps are localized to the endoplasmic reticulum membrane. The enzyme 1-acyl-sn-glycerol-3-phosphate acyltransferase converts LPA into phosphatidic acid (1,2-diacyl-sn-glycerol 3-phosphate) by esterifying an acyl-group to the sn-2 position of the glycerol backbone. Next, magnesium-dependent phosphatidate phosphatase catalyzes the conversion of phosphatidic acid into diacylglycerol. Last, the enzyme diacylglycerol O-acyltransferase synthesizes triacylglycerol from diacylglycerol and a fatty acyl-CoA.

Pathway: De Novo Triacylglycerol Biosynthesis TG(18:1(9Z)/20:2(11Z,14Z)/22:5(4Z,7Z,10Z,13Z,16Z)) (SMP0090541, PW091561)